Glutamate metabolism in an organism or community that the file does not name
Subsystem of iCfel (maureencarey/paradigm), a genome-scale metabolic model of an organism or community that the file does not name. It holds 6 reactions.
The model file names no subsystems; reactions are grouped by the subsystem or pathway that their identifiers have in BiGG, VMH, KEGG or MetaCyc, so a group may be only a fragment of its pathway.

1. Glutamate synthase (NADPH), EC 1.4.1.13
   2-Oxoglutarate + L-Glutamine + H+ + NADPH => 2 L-Glutamate + NADP+  (cytoplasm)

2. Glutamate dehydrogenase  NAD, EC 1.4.1.3, 1.4.1.2, 1.4.1.4
   L-Glutamate + H2O + NAD+ => 2-Oxoglutarate + H+ + NADH + Ammonium  (cytoplasm)

3. Glutamate synthase  NADH2, EC 1.4.1.14
   2-Oxoglutarate + L-Glutamine + H+ + NADH => 2 L-Glutamate + NAD+  (cytoplasm)

4. Glutamine synthetase, EC 6.3.1.2
   ATP + L-Glutamate + Ammonium => ADP + L-Glutamine + H+ + Phosphate  (cytoplasm)

5. Glutamyl-tRNA(Gln) amidotransferase, EC 6.3.5.7
   ATP + L-Glutamine + L-Glutamyl-tRNA(Gln) + H2O => ADP + L-Glutaminyl-tRNA(Gln) + L-Glutamate + H+ + Phosphate  (cytoplasm)

6. Glutamate synthase (ferrodoxin dependent), EC 1.4.7.1
   2-Oxoglutarate + 2 Reduced ferredoxin + L-Glutamine => 2 Oxidized ferredoxin + 2 L-Glutamate + 2 H+  (cytoplasm)